Ubiquinone and other terpenoid-quinone biosynthesis in Levilactobacillus brevis BSO 464
Subsystem of Lactobacillus brevis BSO 464 (Tjmoutinho/Lactobacillus), a genome-scale metabolic model of Levilactobacillus brevis BSO 464. It holds 9 reactions and 4 genes.
The model file names no subsystems; reactions are grouped by the subsystem or pathway that their identifiers have in BiGG, VMH, KEGG or MetaCyc, so a group may be only a fragment of its pathway.

- 2-Oxoglutarate + L-Tyrosine ⇌ L-Glutamate + p-hydroxyphenylpyruvate in the cytosol. L-Tyrosine:2-oxoglutarate aminotransferase (EC 2.6.1.1, 2.6.1.5, 2.6.1.57), encoded by 1334191_._3_._peg_._2049 or 1334191_._3_._peg_._652.
- ATP + CoA + Succinylbenzoate → PPi + AMP + H+ + Succinylbenzoyl-CoA in the cytosol. O-Succinylbenzoate:CoA ligase (AMP-forming) (EC 6.2.1.26), encoded by 1334191_._3_._peg_._60.
- H+ + Succinylbenzoyl-CoA → H2O + 1,4-Dihydroxy-2-naphthoyl-CoA in the cytosol. 4-(2-carboxyphenyl)-4-oxobutanoyl-CoA dehydratase (cyclizing) (EC 4.1.3.36), encoded by 1334191_._3_._peg_._59.
- S-Adenosyl-L-methionine + 2-Octaprenyl-6-methoxy-1,4-benzoquinone → S-Adenosyl-homocysteine + H+ + 2-Octaprenyl-3-methyl-6-methoxy-1,4-benzoquinone in the cytosol. rxn03397_c (EC 2.1.1.201), no gene assigned.
- NADPH + O2 + H+ + 2-Octaprenyl-3-methyl-6-methoxy-1,4-benzoquinone → H2O + NADP + 2-Octaprenyl-3-methyl-5-hydroxy-6-methoxy-1,4-benzoquinone in the cytosol. 2-Octaprenyl-3-methyl-6-methoxy-1,4-benzoquinone ,NADPH2:oxygen oxidoreductase (EC 1.14.13.-), no gene assigned.
- S-Adenosyl-L-methionine + 2-Octaprenyl-3-methyl-5-hydroxy-6-methoxy-1,4-benzoquinone → S-Adenosyl-homocysteine + H+ + Ubiquinone-8 in the cytosol. 3-demethylubiquinone-9 3-o-methyltransferase (EC 2.1.1.64), no gene assigned.
- 4-Hydroxybenzoate + Farnesylfarnesylgeraniol → PPi + H+ + 3-Octaprenyl-4-hydroxybenzoate in the cytosol. all-trans-octaprenyl-diphosphate:4-hydroxybenzoate 3-octaprenyltransferase (EC 2.5.1.-, 2.5.1.39), no gene assigned.
- H+ + 3-Octaprenyl-4-hydroxybenzoate → CO2 + 2-Octaprenylphenol in the cytosol. 3-octaprenyl-4-hydroxybenzoate carboxy-lyase (EC 4.1.1.-), no gene assigned.
- S-Adenosyl-L-methionine + 2-Octaprenyl-6-hydroxyphenol → S-Adenosyl-homocysteine + H+ + 2-Octaprenyl-6-methoxyphenol in the cytosol. S-adenosyl-L-methionine:3-(all-trans-octaprenyl)benzene-1,2-diol 2-O-methyltransferase (EC 2.1.1.222), no gene assigned.